One subsystem of Lactobacillus curvatus strain RI-198 (Tjmoutinho/Lactobacillus), a genome-scale metabolic model of Latilactobacillus curvatus: 6 reactions and 6 genes.
The model file names no subsystems; reactions are grouped by the subsystem or pathway that their identifiers have in BiGG, VMH, KEGG or MetaCyc, so a group may be only a fragment of its pathway.

reaction | equation | compartment | EC | gene rule | PMID
ATP:thiamine diphosphotransferase | ATP + Thiamin <=> AMP + TPP + H+ | cytosol | 2.7.6.2 | 28038__SBML_DOT!SBML_DOT__peg_._107 | -
ATP:thiamin-phosphate phosphotransferase | ATP + H+ + Thiamine phosphate <=> ADP + TPP | cytosol | 2.7.4.16 | 28038__SBML_DOT!SBML_DOT__peg_._874 | -
Thiamin hydrolase | H2O + Thiamin => H+ + Toxopyrimidine + 4-Methyl-5--2-hydroxyethyl-thiazole | cytosol | 3.5.99.2 | 28038__SBML_DOT!SBML_DOT__peg_._1535 | -
ATP:4-amino-5-hydroxymethyl-2-methylpyrimidine 5-phosphotransferase | ATP + Toxopyrimidine <=> ADP + H+ + 4-Amino-5-phosphomethyl-2-methylpyrimidine | cytosol | 2.7.1.49 | 28038__SBML_DOT!SBML_DOT__peg_._1379 or 28038__SBML_DOT!SBML_DOT__peg_._462 | -
ATP:4-amino-2-methyl-5-phosphomethylpyrimidine phosphotransferase | ATP + H+ + 4-Amino-5-phosphomethyl-2-methylpyrimidine <=> ADP + 4-Amino-2-methyl-5-diphosphomethylpyrimidine | cytosol | 2.7.4.7 | 28038__SBML_DOT!SBML_DOT__peg_._1379 or 28038__SBML_DOT!SBML_DOT__peg_._462 | -
2-methyl-4-amino-5-hydroxymethylpyrimidine-diphosphate:4-methyl-5-(2-phosphoethyl)-thiazole 2-methyl-4-aminopyridine-5-methenyltransferase | 4-Methyl-5--2-phosphoethyl-thiazole + 4-Amino-2-methyl-5-diphosphomethylpyrimidine <=> PPi + Thiamine phosphate | cytosol | 2.5.1.3 | 28038__SBML_DOT!SBML_DOT__peg_._1380 | -

Subsystem: Thiamine metabolism